model_aferrooxidans_tese (ruirnunes/MicrobialCommunity): Glycerophospholipid metabolism
Organism: an organism or community that the file does not name
12 reactions and 9 genes.

reaction | equation | compartment | EC | gene rule | PMID
R02239__cytop: Phosphatidate + H2O => 1,2-Diacyl-sn-glycerol + Orthophosphate | Phosphatidate + H2O => 1,2-Diacyl-sn-glycerol + Orthophosphate | cytoplasmic | 3.1.3.81, 3.1.3.4 | - | -
R02055__cytop: Phosphatidylserine => Phosphatidylethanolamine + CO2 | Phosphatidylserine => Phosphatidylethanolamine + CO2 | cytoplasmic | 4.1.1.65 | Afer_0625 | -
R00842__cytop: sn-Glycerol 3-phosphate + NAD+ <=> Glycerone phosphate + NADH + H+ | sn-Glycerol 3-phosphate + NAD+ <=> NADH + Glycerone phosphate + H+ | cytoplasmic | 1.1.1.94, 1.1.1.8 | Afer_0597 | -
R00844__cytop: Glycerone phosphate + NADPH + H+ => sn-Glycerol 3-phosphate + NADP+ | NADPH + H+ + Glycerone phosphate => NADP+ + sn-Glycerol 3-phosphate | cytoplasmic | 1.1.1.94 | Afer_0597 | -
R12241__cytop: Acyl phosphate + sn-Glycerol 3-phosphate => 1-Acyl-sn-glycerol 3-phosphate + Orthophosphate | Acyl phosphate + sn-Glycerol 3-phosphate => Orthophosphate + 1-Acyl-sn-glycerol 3-phosphate | cytoplasmic | 2.3.1.275 | Afer_0883 | -
R02241__cytop: 1-Acyl-sn-glycerol 3-phosphate + Acyl-CoA => Phosphatidate + CoA | Acyl-CoA + 1-Acyl-sn-glycerol 3-phosphate => Phosphatidate + CoA | cytoplasmic | 2.3.1.51 | Afer_1429 | -
R01799__cytop: CTP + Phosphatidate => Diphosphate + CDP-diacylglycerol | CTP + Phosphatidate => CDP-diacylglycerol + Diphosphate | cytoplasmic | 2.7.7.41 | Afer_0630 | -
R02030__cytop: Phosphatidylglycerol + CDP-diacylglycerol => Cardiolipin + CMP | CDP-diacylglycerol + Phosphatidylglycerol => Cardiolipin + CMP | cytoplasmic | 2.7.8.41 | Afer_1122 | -
R01800__cytop: CDP-diacylglycerol + L-Serine => CMP + Phosphatidylserine | CDP-diacylglycerol + L-Serine => Phosphatidylserine + CMP | cytoplasmic | 2.7.8.8 | - | -
R01801__cytop: CDP-diacylglycerol + sn-Glycerol 3-phosphate => CMP + Phosphatidylglycerophosphate | CDP-diacylglycerol + sn-Glycerol 3-phosphate => Phosphatidylglycerophosphate + CMP | cytoplasmic | 2.7.8.5 | Afer_0651 | -
R02029__cytop: Phosphatidylglycerophosphate + H2O => Phosphatidylglycerol + Orthophosphate | Phosphatidylglycerophosphate + H2O => Phosphatidylglycerol + Orthophosphate | cytoplasmic | 3.1.3.27 | Afer_0759 | -
R00848__cytop: sn-Glycerol 3-phosphate + FAD => Glycerone phosphate + FADH2 | FAD + sn-Glycerol 3-phosphate => FADH2 + Glycerone phosphate | cytoplasmic | 1.1.5.3 | Afer_0880 | -